glycaerobicNH4 (SBRG/MetPath): Purine and Pyrimidine Biosynthesis
Organism: Escherichia coli str. K-12 substr. MG1655
25 reactions and 22 genes.

1. Phosphoribosylaminoimidazole carboxylase (mutase rxn), EC 5.4.99.18
   5-amino-1-(5-phospho-D-ribosyl)imidazole-4-carboxylate <=> 5-phosphoribosyl-5-carboxyaminoimidazole  (cytosol)
   Genes: purE

2. Aspartate carbamoyltransferase, EC 2.1.3.2
   L-Aspartate + Carbamoyl phosphate => N-Carbamoyl-L-aspartate + H+ + Phosphate  (cytosol)
   Genes: (pyrI and pyrB) or pyrB

3. Dihydroorotase, EC 3.5.2.3
   (S)-Dihydroorotate + H2O <=> N-Carbamoyl-L-aspartate + H+  (cytosol)
   Genes: pyrC

4. CTP synthase (glutamine), EC 6.3.4.2
   ATP + L-Glutamine + H2O + UTP => ADP + CTP + L-Glutamate + 2 H+ + Phosphate  (cytosol)
   Genes: pyrG

5. Dihydoorotic acid dehydrogenase (quinone8)
   (S)-Dihydroorotate + Ubiquinone-8 => Orotate + Ubiquinol-8  (cytosol)
   Genes: pyrD

6. Orotate phosphoribosyltransferase, EC 2.4.2.10
   Orotidine 5'-phosphate + Diphosphate <=> Orotate + 5-Phospho-alpha-D-ribose 1-diphosphate  (cytosol)
   Genes: pyrE

7. Glutamine phosphoribosyldiphosphate amidotransferase, EC 2.4.2.14
   L-Glutamine + H2O + 5-Phospho-alpha-D-ribose 1-diphosphate => L-Glutamate + Diphosphate + 5-Phospho-beta-D-ribosylamine  (cytosol)
   Genes: purF

8. Phosphoribosylglycinamide synthase, EC 6.3.4.13
   ATP + Glycine + 5-Phospho-beta-D-ribosylamine <=> ADP + N1-(5-Phospho-D-ribosyl)glycinamide + H+ + Phosphate  (cytosol)
   Genes: purD

9. Phosphoribosylglycinamide formyltransferase, EC 2.1.2.2
   10-Formyltetrahydrofolate + N1-(5-Phospho-D-ribosyl)glycinamide <=> N2-Formyl-N1-(5-phospho-D-ribosyl)glycinamide + H+ + 5,6,7,8-Tetrahydrofolate  (cytosol)
   Genes: purN

10. Phosphoribosylformylglycinamidine synthase, EC 6.3.5.3
   ATP + N2-Formyl-N1-(5-phospho-D-ribosyl)glycinamide + L-Glutamine + H2O => ADP + 2-(Formamido)-N1-(5-phospho-D-ribosyl)acetamidine + L-Glutamate + H+ + Phosphate  (cytosol)
   Genes: purL

11. Phosphoribosylaminoimidazole synthase, EC 6.3.3.1
   ATP + 2-(Formamido)-N1-(5-phospho-D-ribosyl)acetamidine => ADP + 5-amino-1-(5-phospho-D-ribosyl)imidazole + 2 H+ + Phosphate  (cytosol)
   Genes: purM

12. Phosphoribosylaminoimidazole carboxylase, EC 6.3.4.18
   5-amino-1-(5-phospho-D-ribosyl)imidazole + ATP + Bicarbonate => 5-phosphoribosyl-5-carboxyaminoimidazole + ADP + H+ + Phosphate  (cytosol)
   Genes: purK

13. Phosphoribosylaminoimidazolecarboxamide formyltransferase, EC 2.1.2.3
   10-Formyltetrahydrofolate + 5-Amino-1-(5-Phospho-D-ribosyl)imidazole-4-carboxamide <=> 5-Formamido-1-(5-phospho-D-ribosyl)imidazole-4-carboxamide + 5,6,7,8-Tetrahydrofolate  (cytosol)
   Genes: purH

14. IMP cyclohydrolase, EC 2.1.2.3, 3.5.4.10
   H2O + IMP <=> 5-Formamido-1-(5-phospho-D-ribosyl)imidazole-4-carboxamide  (cytosol)
   Genes: purH

15. GAR transformylase-T, EC 2.1.2, 2.1.2.-
   ATP + Formate + N1-(5-Phospho-D-ribosyl)glycinamide => ADP + N2-Formyl-N1-(5-phospho-D-ribosyl)glycinamide + H+ + Phosphate  (cytosol)
   Genes: purT

16. Dihydroorotic acid (menaquinone-8)
   (S)-Dihydroorotate + Menaquinone 8 => Menaquinol 8 + Orotate  (cytosol)
   Genes: pyrD

17. Orotidine-5'-phosphate decarboxylase, EC 4.1.1.23
   H+ + Orotidine 5'-phosphate => CO2 + UMP  (cytosol)
   Genes: pyrF

18. Phosphoribosylaminoimidazolesuccinocarboxamide synthase, EC 6.3.2.6
   5-amino-1-(5-phospho-D-ribosyl)imidazole-4-carboxylate + L-Aspartate + ATP => (S)-2-[5-Amino-1-(5-phospho-D-ribosyl)imidazole-4-carboxamido]succinate + ADP + H+ + Phosphate  (cytosol)
   Genes: purC

19. Adenylosuccinate lyase, EC 4.3.2.2
   (S)-2-[5-Amino-1-(5-phospho-D-ribosyl)imidazole-4-carboxamido]succinate <=> 5-Amino-1-(5-Phospho-D-ribosyl)imidazole-4-carboxamide + Fumarate  (cytosol)
   Genes: purB

20. Adenylsuccinate lyase, EC 4.3.2.2
   N6-(1,2-Dicarboxyethyl)-AMP <=> AMP + Fumarate  (cytosol)
   Genes: purB

21. Fumarate dependent DHORD, EC 1.3.98.1
   (S)-Dihydroorotate + Fumarate => Orotate + Succinate  (cytosol)

22. Adenylosuccinate synthase, EC 6.3.4.4
   L-Aspartate + GTP + IMP => N6-(1,2-Dicarboxyethyl)-AMP + GDP + 2 H+ + Phosphate  (cytosol)
   Genes: purA

23. GMP reductase, EC 1.7.1.7
   GMP + 2 H+ + Nicotinamide adenine dinucleotide phosphate - reduced => IMP + Nicotinamide adenine dinucleotide phosphate + Ammonium  (cytosol)
   Genes: guaC

24. IMP dehydrogenase, EC 1.1.1.205
   H2O + IMP + Nicotinamide adenine dinucleotide => H+ + Nicotinamide adenine dinucleotide - reduced + Xanthosine 5'-phosphate  (cytosol)
   Genes: guaB

25. GMP synthase, EC 6.3.5.2
   ATP + L-Glutamine + H2O + Xanthosine 5'-phosphate => AMP + L-Glutamate + GMP + 2 H+ + Diphosphate  (cytosol)
   Genes: guaA